One subsystem of Path2Models BMID000000142197, a genome-scale metabolic model of Helicobacter pylori OK113: 15 reactions and 13 genes.
The model assigns no subsystems; reactions are grouped by the KEGG pathway of their KEGG reaction, so a group may be only a fragment of its pathway. Arrows are two-way because the pipeline did not curate directions.

reaction | equation | compartment | EC | gene rule | PMID
3-Phospho-D-glycerate:NAD+ 2-oxidoreductase | H(+) + NADH(2-) + 3-phospho-hydroxypyruvate <=> 3-phospho-D-glycerate + NAD(+) | intracellular | 1.1.1.95 | HPOK113_1018 | -
2-Phospho-D-glycerate 2,3-phosphomutase | 3-phospho-D-glycerate <=> 2-phospho-D-glycerate | intracellular | 5.4.2.1, 5.4.2.4 | HPOK113_0981 | -
L-Homoserine:NAD+ oxidoreductase | H(+) + NADH(2-) + L-aspartate 4-semialdehyde <=> L-homoserine zwitterion + NAD(+) | intracellular | 1.1.1.3 | HPOK113_0836 | -
ATP:L-homoserine O-phosphotransferase | H(+) + O-phosphonato-L-homoserine(2-) + ADP <=> ATP + L-homoserine zwitterion | intracellular | 2.7.1.39 | HPOK113_0404 | -
L-homoserine:NADP+ oxidoreductase | H(+) + L-aspartate 4-semialdehyde + NADPH <=> L-homoserine zwitterion + NADP(+) | intracellular | 1.1.1.3 | HPOK113_0836 | -
L-Aspartate-4-semialdehyde:NADP+ oxidoreductase (phosphorylating) | H(+) + 4-phosphonato-L-aspartic acid(2-) + NADPH <=> L-aspartate 4-semialdehyde + NADP(+) + phosphate | intracellular | 1.2.1.11 | HPOK113_1147 | -
ATP:L-aspartate 4-phosphotransferase | ATP + L-aspartate(1-) <=> 4-phosphonato-L-aspartic acid(2-) + ADP | intracellular | 2.7.2.4 | HPOK113_1185 | -
O-phospho-L-serine phosphohydrolase | H2O + O-phospho-L-serine <=> L-serine + phosphate | intracellular | 3.1.3.2, 3.1.3.26, 3.1.3.3, 3.1.3.8 | HPOK113_0666 | -
5,10-Methylenetetrahydrofolate:glycine hydroxymethyltransferase | (6R)-5,10-methylenetetrahydrofolate + H2O + glycine <=> L-serine + (6S)-5,6,7,8-tetrahydrofolate | intracellular | 2.1.2.1 | HPOK113_0191 | -
L-serine ammonia-lyase | NH4(+) + pyruvate <=> L-serine | intracellular | 4.2.1.13, 4.3.1.15, 4.3.1.17, 4.3.1.19 | HPOK113_0140 | -
CDP-diacylglycerol:L-serine 3-phosphatidyltransferase | H(+) + CMP + 3-sn-phosphatidyl-L-serine <=> a CDP-diacylglycerol + L-serine | intracellular | 2.7.8.8 | HPOK113_0384 | -
L-serine hydro-lyase [adding 1-C-(indol-3-yl)glycerol 3-phosphate; L-tryptophan and glyceraldehyde-3-phosphate-forming] | H2O + D-glyceraldehyde 3-phosphate + L-tryptophan zwitterion <=> L-serine + (1S,2R)-1-C-(indol-3-yl)glycerol 3-phosphate(2-) | intracellular | 4.2.1.20 | HPOK113_1232 or HPOK113_1233 | -
L-Serine:glyoxylate aminotransferase | L-serine + glyoxylate <=> glycine + 3-hydroxypyruvate | intracellular | 2.6.1.45 | HPOK113_0191 | -
S-aminomethyldihydrolipoylprotein:(6S)-tetrahydrofolate aminomethyltransferase (ammonia-forming) | NH4(+) + dihydrolipoylprotein + (6R)-5,10-methylenetetrahydrofolate <=> (6S)-5,6,7,8-tetrahydrofolate + S(8)-aminomethyldihydrolipoylprotein | intracellular | 2.1.2.10 | HPOK113_0191 | -
O-phospho-L-homoserine phosphate-lyase (adding water;L-threonine-forming) | O-phosphonato-L-homoserine(2-) + H2O <=> L-threonine zwitterion + phosphate | intracellular | 4.2.3.1, 4.2.99.2 | HPOK113_0110 | -

Subsystem: Glycine, serine and threonine metabolism